1261067.4 (emmamglass/bacterialvaginosis_interactions): Vitamin B6 metabolism
Organism: Gardnerella vaginalis JCP8151A
3 reactions and 2 genes.
The model file names no subsystems; reactions are grouped by the subsystem or pathway that their identifiers have in BiGG, VMH, KEGG or MetaCyc, so a group may be only a fragment of its pathway.
Gene identifiers with a prefix, such as gvh:HMPREF9231_0704, appear to be sequence matches in KEGG and can belong to other species.

1. O-Phospho-4-hydroxy-L-threonine phospho-lyase (adding water), EC 4.2.3.1
   4-(Phosphonooxy)-threonine + H2O → 4-Hydroxy-L-threonine + Phosphate  (cytosol)
   Genes: gvh:HMPREF9231_0704

2. PYRIDOXINE-4-DEHYDROGENASE-RXN, EC 1.1.1.65
   Pyridoxol + NADP ⇌ Pyridoxal + NADPH + H+  (cytosol)
   Genes: gvg:HMPREF0421_20336

3. pyridoxal-5'-phosphate phosphohydrolase, EC 3.1.3.74
   Pyridoxal phosphate + H2O → Pyridoxal + Phosphate  (cytosol)